Tyrosine metabolism in Bacillus atrophaeus UCMB 5137
Subsystem of AGORA2 Bacillus atrophaeus UCMB 5137, a genome-scale metabolic model of Bacillus atrophaeus UCMB 5137, version 2.01. It holds 6 reactions and 24 genes.

reaction | equation | compartment | EC | gene rule | PMID
34DHOXPEGOX: 3, 4-Dihydroxyphenylethyleneglycol:NAD+ Oxidoreductase | 3,4-Dihydroxymandelaldehyde + H+ + NADH ⇌ 3,4-Dihydroxyphenylethyleneglycol + NAD+ | cytosol | 1.1.1.1 | gbsB or WP_010788875.1 or D068_RS01865 or WP_010788145.1 or WP_010787967.1 or D068_RS07870 | -
PPND: prephenate dehydrogenase | NAD+ + Prephenate → 3-(4-hydroxyphenyl)pyruvate + CO2 + NADH | cytosol | 1.3.1.12 | D068_RS08890 or WP_010789054.1 | -
34HPPORdc: 4-Hydroxyphenylpyruvate:oxygen oxidoreductase (decarboxylating) | 2 3-(4-hydroxyphenyl)pyruvate + O2 → 2 4-hydroxyphenylacetate + 2 CO2 | cytosol | - | AAHT65_RS09370 | -
TYRTA: Tyrosine Transaminase | 2-Oxoglutarate + L-tyrosine ⇌ 3-(4-hydroxyphenyl)pyruvate + L-glutamate | cytosol | 2.6.1.1, 2.6.1.5, 2.6.1.57, 2.6.1.9 | (WP_010788192.1 or WP_010787642.1 or D068_RS00185 or WP_010787481.1 or WP_010787665.1 or D068_RS10735 or WP_010787615.1 or D068_RS08770 or D068_RS00035 or WP_010789731.1 or D068_RS19860) or (D068_RS08895 and D068_RS08895) | -
PPND2: PrephenateNADP+ oxidoreductase(decarboxylating) | NADP+ + Prephenate → 3-(4-hydroxyphenyl)pyruvate + CO2 + NADPH | cytosol | 1.3.1.13 | D068_RS08890 or WP_010789054.1 | -
PTPT: ATP:[protein]-L-tyrosine O-phosphotransferase (receptor-type) | ATP + H+ + Protein tyrosine ⇌ Protein Tyrosine Phosphate + ADP | cytosol | - | WP_010789450.1 or degS or WP_073991409.1 | -